Path2Models BMID000000142575: Streptomycin biosynthesis
Organism: Streptomyces hygroscopicus subsp. jinggangensis TL01
8 reactions and 15 genes.
The model assigns no subsystems; reactions are grouped by the KEGG pathway of their KEGG reaction, so a group may be only a fragment of its pathway. Arrows are two-way because the pipeline did not curate directions.

1. ATP:D-glucose 6-phosphotransferase (MNXR2720_i), EC 2.7.1.1, 2.7.1.2
   H(+) + beta-D-glucose 6-phosphate(2-) + ADP ⇌ ATP + D-glucopyranose  (intracellular)
   Genes: SHJGH_2291 or SHJGH_3374 or SHJGH_4594 or SHJGH_7071
   KEGG R00299

2. 1D-myo-inositol-3-phosphate lyase (isomerizing) (MNXR60386_i), EC 5.5.1.4
   beta-D-glucose 6-phosphate(2-) ⇌ 1D-myo-inositol 3-phosphate(2-)  (intracellular)
   Genes: SHJGH_0558 or SHJGH_4936
   KEGG R07324

3. 1D-myo-Inositol 3-phosphate phosphohydrolase (MNXR3546_i), EC 3.1.3.25
   H2O + 1D-myo-inositol 3-phosphate(2-) ⇌ myo-inositol + phosphate  (intracellular)
   Genes: SHJGH_6718
   KEGG R01187

4. myo-Inositol:NAD+ 2-oxidoreductase (MNXR3109_i), EC 1.1.1.18
   H(+) + NADH(2-) + 2,4,6/3,5-pentahydroxycyclohexanone ⇌ myo-inositol + NAD(+)  (intracellular)
   Genes: SHJGH_1968 or SHJGH_7065 or SHJGH_7485
   KEGG R01183

5. dTDP-6-deoxy-L-talose:NADP+ 4-oxidoreductase (MNXR19172_i), EC 1.1.1.133, 1.1.1.134
   H(+) + dTDP-4-dehydro-6-deoxy-L-mannose(2-) + NADPH ⇌ NADP(+) + dTDP-6-deoxy-beta-L-mannose  (intracellular)
   Genes: SHJGH_0109
   KEGG R02776, R02777

6. dTDP-4-dehydro-6-deoxy-D-glucose 3,5-epimerase (MNXR20325_i), EC 5.1.3.13
   dTDP-4-dehydro-6-deoxy-L-mannose(2-) ⇌ dTDP-4-dehydro-6-deoxy-alpha-D-glucose  (intracellular)
   Genes: SHJGH_6748
   KEGG R06514

7. dTDPglucose 4,6-hydro-lyase (MNXR5009_i), EC 4.2.1.46
   H2O + dTDP-4-dehydro-6-deoxy-alpha-D-glucose ⇌ dTDP-alpha-D-glucose  (intracellular)
   Genes: SHJGH_2025 or SHJGH_7897
   KEGG R06513

8. alpha-D-Glucose 1-phosphate 1,6-phosphomutase (MNXR53829_i), EC 5.4.2.2, 5.4.2.5
   beta-D-glucose 6-phosphate(2-) ⇌ alpha-D-glucose 1-phosphate(2-)  (intracellular)
   Genes: SHJGH_1760
   KEGG R08639

Genes: SHJGH_2291, SHJGH_3374, SHJGH_4594, SHJGH_7071, SHJGH_6718, SHJGH_0558, SHJGH_4936, SHJGH_0109, SHJGH_6748, SHJGH_2025, SHJGH_7897, SHJGH_1760, SHJGH_1968, SHJGH_7065, SHJGH_7485